P2_C2 (Mvgnu/glyclact): Transport (part 2 of 2)
Organism: an organism or community that the file does not name
182 reactions and 166 genes.
The model file names no subsystems; reactions are grouped by the subsystem or pathway that their identifiers have in BiGG, VMH, KEGG or MetaCyc, so a group may be only a fragment of its pathway.

reaction | equation | compartment | EC | gene rule | PMID
INOST_Et: Myo-Inositol transport (transport mechanism unknown - evidence from biolog data) | Myo-Inositol [extracellular space] <=> Myo-Inositol [cytosol] | several | - | - | -
ISTNTabc: Isethionate transport via ABC system | ATP [cytosol] + H2O [cytosol] + Isethionate [extracellular space] => ADP [cytosol] + H+ [cytosol] + Isethionate [cytosol] + Phosphate [cytosol] | several | - | IIHBOHIA_03773 | -
Kabc: Potassium ABC transporter | ATP [cytosol] + H2O [cytosol] + Potassium [extracellular space] => ADP [cytosol] + H+ [cytosol] + Potassium [cytosol] + Phosphate [cytosol] | several | 3.6.3.10, 3.6.3.12 | IIHBOHIA_03239 and IIHBOHIA_03240 and IIHBOHIA_03241 | -
Kt1: Potassium transport via uniport (facilitated diffusion) | Potassium [extracellular space] <=> Potassium [cytosol] | several | - | IIHBOHIA_01774 or (IIHBOHIA_01512 and IIHBOHIA_01513) | -
LCTSabc: Lactose transport via ABC system (import) | ATP [cytosol] + H2O [cytosol] + Lactose [extracellular space] => ADP [cytosol] + H+ [cytosol] + Lactose [cytosol] + Phosphate [cytosol] | several | - | (IIHBOHIA_01838 and IIHBOHIA_01839) or (IIHBOHIA_01946 and IIHBOHIA_02088) or (IIHBOHIA_03531 and IIHBOHIA_03532 and IIHBOHIA_03534) | -
LCYSTabc: Cysteate transport via ABC system | L-Cysteate [extracellular space] + ATP [cytosol] + H2O [cytosol] => L-Cysteate [cytosol] + ADP [cytosol] + H+ [cytosol] + Phosphate [cytosol] | several | - | IIHBOHIA_03773 | -
LEUabc: L-leucine transport via ABC system | ATP [cytosol] + H2O [cytosol] + L-Leucine [extracellular space] => ADP [cytosol] + H+ [cytosol] + L-Leucine [cytosol] + Phosphate [cytosol] | several | - | IIHBOHIA_02108 or IIHBOHIA_02120 or IIHBOHIA_02746 or (IIHBOHIA_02130 and IIHBOHIA_02132 and IIHBOHIA_02133) | -
LEUt4rpp: L-leucine transport in via sodium symport | L-Leucine [periplasm] + Sodium [periplasm] <=> L-Leucine [cytosol] + Sodium [cytosol] | several | - | - | -
LIPOPBt: Lipoate transport via proton symport | H+ [extracellular space] + Lipoate [extracellular space] => H+ [cytosol] + Lipoate [cytosol] | several | - | IIHBOHIA_01008 | -
LMN2abc: Laminoribiose transport via ABC-transporter | ATP [cytosol] + H2O [cytosol] + Laminaribiose [extracellular space] => ADP [cytosol] + H+ [cytosol] + Laminaribiose [cytosol] + Phosphate [cytosol] | several | - | (IIHBOHIA_02088 and IIHBOHIA_02091) or (IIHBOHIA_01345 and IIHBOHIA_01346 and IIHBOHIA_01347) | -
LYSGLUGLYtr: Tripeptide transport | ATP [cytosol] + H2O [cytosol] + Lysine-glutamine-glycine tripeptide [extracellular space] => ADP [cytosol] + H+ [cytosol] + Lysine-glutamine-glycine tripeptide [cytosol] + Phosphate [cytosol] | several | - | IIHBOHIA_00981 | -
LYSt3r: L lysine transport out via proton antiport reversible | H+ [extracellular space] + L-Lysine [cytosol] => H+ [cytosol] + L-Lysine [extracellular space] | several | - | IIHBOHIA_00761 or IIHBOHIA_01918 or IIHBOHIA_03298 | -
L_LACt3: L LACt3 | H+ [extracellular space] + L-Lactate [cytosol] => H+ [cytosol] + L-Lactate [extracellular space] | several | - | IIHBOHIA_04074 | -
MALTHPabc | ATP [cytosol] + H2O [cytosol] + Maltoheptaose [extracellular space] => ADP [cytosol] + H+ [cytosol] + Maltoheptaose [cytosol] + Phosphate [cytosol] | several | - | IIHBOHIA_01069 and IIHBOHIA_01070 and IIHBOHIA_01071 | -
MALTHXabc: Maltohexaose transport via ABC system | ATP [cytosol] + H2O [cytosol] + Maltohexaose [extracellular space] => ADP [cytosol] + H+ [cytosol] + Maltohexaose [cytosol] + Phosphate [cytosol] | several | - | IIHBOHIA_00525 and IIHBOHIA_01347 | -
MALTTRabc: Maltotriose transport via ABC system | ATP [cytosol] + H2O [cytosol] + Maltotriose [extracellular space] => ADP [cytosol] + H+ [cytosol] + Maltotriose [cytosol] + Phosphate [cytosol] | several | 3.6.3 | (IIHBOHIA_00525 and IIHBOHIA_01347) or (IIHBOHIA_01345 and IIHBOHIA_01347) or (IIHBOHIA_01345 and IIHBOHIA_01346 and IIHBOHIA_01347) | -
MALTabc: Maltose transport via ABC system | ATP [cytosol] + H2O [cytosol] + Maltose [extracellular space] => ADP [cytosol] + H+ [cytosol] + Maltose [cytosol] + Phosphate [cytosol] | several | 3.6.3.19 | IIHBOHIA_03618 or (IIHBOHIA_00525 and IIHBOHIA_01347) or (IIHBOHIA_01194 and IIHBOHIA_01195) or (IIHBOHIA_01345 and IIHBOHIA_01347) or (IIHBOHIA_01838 and IIHBOHIA_01839) or (IIHBOHIA_00524 and IIHBOHIA_00795 and IIHBOHIA_02144) or (IIHBOHIA_01345 and IIHBOHIA_01346 and IIHBOHIA_01347) or (IIHBOHIA_00221 and IIHBOHIA_00222 and IIHBOHIA_00536 and IIHBOHIA_03316) or (IIHBOHIA_01068 and IIHBOHIA_01069 and IIHBOHIA_01070 and IIHBOHIA_01071) | -
MALTpts: Maltose transport via PEP:Pyr PTS | Maltose [extracellular space] + Phosphoenolpyruvate [cytosol] => Maltose 6'-phosphate [cytosol] + Pyruvate [cytosol] | several | - | IIHBOHIA_00241 or (IIHBOHIA_00234 and IIHBOHIA_00235) or (IIHBOHIA_00236 and IIHBOHIA_00238) | -
MANBabc: Mannobiose transport via ABC transporter | ATP [cytosol] + H2O [cytosol] + Mannobiose (beta-1,4) [extracellular space] => ADP [cytosol] + H+ [cytosol] + Mannobiose (beta-1,4) [cytosol] + Phosphate [cytosol] | several | - | (IIHBOHIA_01948 and IIHBOHIA_01949 and IIHBOHIA_01950 and IIHBOHIA_02090) or (IIHBOHIA_01948 and IIHBOHIA_01949 and IIHBOHIA_02090 and IIHBOHIA_02092) | -
MANTRabc: Mannotriose transport via ABC transporter | ATP [cytosol] + H2O [cytosol] + Mannotriose (beta-1,4) [extracellular space] => ADP [cytosol] + H+ [cytosol] + Mannotriose (beta-1,4) [cytosol] + Phosphate [cytosol] | several | - | IIHBOHIA_01948 and IIHBOHIA_01949 and IIHBOHIA_01950 and IIHBOHIA_02090 | -
MANpts: D-mannose transport via PEP:Pyr PTS | D-Mannose [extracellular space] + Phosphoenolpyruvate [cytosol] => D-Mannose 6-phosphate [cytosol] + Pyruvate [cytosol] | several | - | IIHBOHIA_00238 or IIHBOHIA_00241 | -
MELIBabc: Melibiose transport via ABC system (import) | ATP [cytosol] + H2O [cytosol] + Melibiose [extracellular space] => ADP [cytosol] + H+ [cytosol] + Melibiose [cytosol] + Phosphate [cytosol] | several | - | IIHBOHIA_01345 and IIHBOHIA_01346 and IIHBOHIA_01347 | -
METDabc: D-methionine transport via ABC system | ATP [cytosol] + H2O [cytosol] + D-Methionine [extracellular space] => ADP [cytosol] + H+ [cytosol] + D-Methionine [cytosol] + Phosphate [cytosol] | several | - | IIHBOHIA_00383 or IIHBOHIA_00384 or IIHBOHIA_01180 or IIHBOHIA_02120 or IIHBOHIA_03947 or (IIHBOHIA_00383 and IIHBOHIA_00384 and IIHBOHIA_00385) | -
METSOX1abc: L-Methionine S-oxide transport via ABC system | ATP [cytosol] + H2O [cytosol] + L-Methionine Sulfoxide [extracellular space] => ADP [cytosol] + H+ [cytosol] + L-Methionine Sulfoxide [cytosol] + Phosphate [cytosol] | several | - | IIHBOHIA_00383 | -
METSOX2abc: L-Methionine R-oxide transport via ABC system | ATP [cytosol] + H2O [cytosol] + L-methionine-R-sulfoxide [extracellular space] => ADP [cytosol] + H+ [cytosol] + L-methionine-R-sulfoxide [cytosol] + Phosphate [cytosol] | several | - | IIHBOHIA_00383 | -
METSRabc: L methionine R oxide transport via ABC system | ATP [cytosol] + H2O [cytosol] + L methionine R oxide [extracellular space] => ADP [cytosol] + H+ [cytosol] + L methionine R oxide [cytosol] + Phosphate [cytosol] | several | - | IIHBOHIA_00384 or IIHBOHIA_02120 | -
METSabc: L methionine S oxide transport via ABC system | ATP [cytosol] + H2O [cytosol] + L Methionine S oxide [extracellular space] => ADP [cytosol] + H+ [cytosol] + L Methionine S oxide [cytosol] + Phosphate [cytosol] | several | - | IIHBOHIA_00384 or IIHBOHIA_02120 | -
METabc: L-methionine transport via ABC system | ATP [cytosol] + H2O [cytosol] + L-Methionine [extracellular space] => ADP [cytosol] + H+ [cytosol] + L-Methionine [cytosol] + Phosphate [cytosol] | several | - | IIHBOHIA_00383 or IIHBOHIA_00384 or IIHBOHIA_00385 or IIHBOHIA_02108 or IIHBOHIA_02120 or IIHBOHIA_02746 or (IIHBOHIA_00383 and IIHBOHIA_00384) or (IIHBOHIA_00384 and IIHBOHIA_00385) or (IIHBOHIA_00383 and IIHBOHIA_00384 and IIHBOHIA_00385) | -
MGt5: Magnesium transport in/out via permease (no H+) | Magnesium [cytosol] <=> Magnesium [extracellular space] | several | - | IIHBOHIA_01517 or IIHBOHIA_01823 or IIHBOHIA_03089 or IIHBOHIA_03317 | -
MNLpts: Mannitol transport via PEP:Pyr PTS | D-Mannitol [extracellular space] + Phosphoenolpyruvate [cytosol] => D-Mannitol 1-phosphate [cytosol] + Pyruvate [cytosol] | several | - | IIHBOHIA_00241 | -
MNabc: Manganese transport via ABC system | ATP [cytosol] + H2O [cytosol] + Manganese [extracellular space] => ADP [cytosol] + H+ [cytosol] + Manganese [cytosol] + Phosphate [cytosol] | several | 3.6.3.35 | IIHBOHIA_01339 or IIHBOHIA_02478 or IIHBOHIA_03451 | -
MSO3abc: Methanesulfonate transport via ABC system | ATP [cytosol] + H2O [cytosol] + Methanesulfonate [extracellular space] => ADP [cytosol] + H+ [cytosol] + Methanesulfonate [cytosol] + Phosphate [cytosol] | several | - | IIHBOHIA_03773 | -
NIabc: Nickel transport via ABC system | ATP [cytosol] + H2O [cytosol] + Nickel [extracellular space] => ADP [cytosol] + H+ [cytosol] + Nickel [cytosol] + Phosphate [cytosol] | several | 3.6.3.24 | IIHBOHIA_01180 or IIHBOHIA_01225 or (IIHBOHIA_00722 and IIHBOHIA_01228) | -
PIabc: Phosphate transport via ABC system | ATP [cytosol] + H2O [cytosol] + Phosphate [extracellular space] => ADP [cytosol] + H+ [cytosol] + 2 Phosphate [cytosol] | several | 3.6.3.27 | IIHBOHIA_00516 or IIHBOHIA_02162 or (IIHBOHIA_00513 and IIHBOHIA_00515) or (IIHBOHIA_00514 and IIHBOHIA_00515) or (IIHBOHIA_00513 and IIHBOHIA_00514 and IIHBOHIA_00515) | -
PPAP_Et: Propanoyl phosphate transport (transport mechanism unknown - evidence from biolog data) | Propanoyl phosphate [extracellular space] <=> Propanoyl phosphate [cytosol] | several | - | - | -
PROHISGLUtr: Tripeptide Opp3 transport | ATP [cytosol] + H2O [cytosol] + Proline-histidine-glutamine tripeptide [extracellular space] => ADP [cytosol] + H+ [cytosol] + Phosphate [cytosol] + Proline-histidine-glutamine tripeptide [cytosol] | several | - | IIHBOHIA_01284 and IIHBOHIA_01946 | -
PROabc: L-proline transport via ABC system | ATP [cytosol] + H2O [cytosol] + L-Proline [extracellular space] => ADP [cytosol] + H+ [cytosol] + Phosphate [cytosol] + L-Proline [cytosol] | several | - | IIHBOHIA_02108 or IIHBOHIA_02120 or IIHBOHIA_02746 or (IIHBOHIA_00397 and IIHBOHIA_03961) or (IIHBOHIA_00874 and IIHBOHIA_00875) or (IIHBOHIA_00873 and IIHBOHIA_00874 and IIHBOHIA_00875) or (IIHBOHIA_03960 and IIHBOHIA_03962 and IIHBOHIA_03963) | -
PTRCabc: Putrescine transport via ABC system | ATP [cytosol] + H2O [cytosol] + Putrescine [extracellular space] => ADP [cytosol] + H+ [cytosol] + Phosphate [cytosol] + Putrescine [cytosol] | several | 3.6.3.31 | IIHBOHIA_00293 or IIHBOHIA_03464 | -
RIBFLVt2: Riboflavin transport in via proton symport | H+ [extracellular space] + Riboflavin C17H20N4O6 [extracellular space] => H+ [cytosol] + Riboflavin C17H20N4O6 [cytosol] | several | - | IIHBOHIA_03940 | -
RMN_Et: L-Rhamnose transport (transport mechanism unknown - evidence from biolog data) | L-Rhamnose [extracellular space] <=> L-Rhamnose [cytosol] | several | - | - | -
RMNabc: L-rhamnose transport (ATP-dependent) | ATP [cytosol] + H2O [cytosol] + L-Rhamnose [extracellular space] => ADP [cytosol] + H+ [cytosol] + Phosphate [cytosol] + L-Rhamnose [cytosol] | several | - | IIHBOHIA_01285 and IIHBOHIA_01949 | -
RNAMtex: Nicotinamide riboside transport into periplasm | N Ribosylnicotinamide [extracellular space] => N Ribosylnicotinamide [periplasm] | several | - | - | -
RNAMtpp: Nicotinamide riboside transport | N Ribosylnicotinamide [periplasm] => N Ribosylnicotinamide [cytosol] | several | - | IIHBOHIA_00469 | -
SALCt | Salicylate [extracellular space] <=> Salicylate [cytosol] | several | - | - | -
SERGLUGLNtr: Tripeptide transport | ATP [cytosol] + H2O [cytosol] + Serine-glutamine-glycine tripeptide [extracellular space] => ADP [cytosol] + H+ [cytosol] + Phosphate [cytosol] + Serine-glutamine-glycine tripeptide [cytosol] | several | - | IIHBOHIA_00981 or (IIHBOHIA_01284 and IIHBOHIA_01946) | -
SKMt2 | H+ [extracellular space] + Shikimate [extracellular space] => H+ [cytosol] + Shikimate [cytosol] | several | - | IIHBOHIA_03166 | -
SMIA1abc: Siderophore Mediated Iron Acquisition: Staphyloferrin A transport via ABC | ATP [cytosol] + H2O [cytosol] + Iron bound extracellular staphyloferrin B [extracellular space] => ADP [cytosol] + Fe2+ [cytosol] + H+ [cytosol] + Phosphate [cytosol] + Staphyloferrin B [cytosol] | several | - | IIHBOHIA_03415 | -
STFRNBt | Staphyloferrin B [cytosol] => Staphyloferrin B [extracellular space] | several | - | IIHBOHIA_03945 | -
SMIA2abc: Siderophore Mediated Iron Acquisition: Staphyloferrin B transport via ABC | ATP [cytosol] + H2O [cytosol] + Iron bound extracellular staphyloferrin A [extracellular space] => ADP [cytosol] + Fe2+ [cytosol] + H+ [cytosol] + Phosphate [cytosol] + Staphyloferrin A [cytosol] | several | - | IIHBOHIA_03415 | -
SMIA1Eabc: Siderophore Mediated Iron Acquisition: Staphyloferrin A export | ATP [cytosol] + H2O [cytosol] + Staphyloferrin A [cytosol] => ADP [cytosol] + H+ [cytosol] + Phosphate [cytosol] + Staphyloferrin A [extracellular space] | several | - | IIHBOHIA_03415 | -
STFRNAt | Staphyloferrin A [cytosol] => Staphyloferrin A [extracellular space] | several | - | IIHBOHIA_00608 | -
SO4t2: Sulfate transport in via proton symport | H+ [extracellular space] + Sulfate [extracellular space] => H+ [cytosol] + Sulfate [cytosol] | several | - | IIHBOHIA_02336 | -
SPMDt2pp: Spermidine transport in via proton symport | H+ [periplasm] + Spermidine [periplasm] => H+ [cytosol] + Spermidine [cytosol] | several | - | - | -
SUCRabcpp_syn: Sucrose ABC transporter (periplasm) | ATP [cytosol] + H2O [cytosol] + Sucrose [periplasm] => ADP [cytosol] + H+ [cytosol] + Phosphate [cytosol] + Sucrose [cytosol] | several | - | IIHBOHIA_02965 and IIHBOHIA_02966 and IIHBOHIA_02967 | -
SUCpts: Sucrose transport via PEP:Pyr PTS | Phosphoenolpyruvate [cytosol] + Sucrose [extracellular space] => Pyruvate [cytosol] + Sucrose 6-phosphate [cytosol] | several | - | IIHBOHIA_00241 or (IIHBOHIA_00241 and IIHBOHIA_02899) | -
SULAabc: Sulfoacetate transport via ABC system | ATP [cytosol] + H2O [cytosol] + Sulfoacetate [extracellular space] => ADP [cytosol] + H+ [cytosol] + Phosphate [cytosol] + Sulfoacetate [cytosol] | several | - | IIHBOHIA_03773 | -
SULabc: Sulfate transport via ABC system | ATP [cytosol] + H2O [cytosol] + Sulfate [extracellular space] => ADP [cytosol] + H+ [cytosol] + Phosphate [cytosol] + Sulfate [cytosol] | several | 3.6.3.25 | IIHBOHIA_00293 or (IIHBOHIA_02355 and IIHBOHIA_02572) | -
TAURabc: Taurine transport via ABC system | ATP [cytosol] + H2O [cytosol] + Taurine [extracellular space] => ADP [cytosol] + H+ [cytosol] + Phosphate [cytosol] + Taurine [cytosol] | several | 3.6.3.36 | IIHBOHIA_00009 or IIHBOHIA_03377 or IIHBOHIA_03773 | -
THMabc: Thiamine transport via ABC system | ATP [cytosol] + H2O [cytosol] + Thiamin [extracellular space] => ADP [cytosol] + H+ [cytosol] + Phosphate [cytosol] + Thiamin [cytosol] | several | - | IIHBOHIA_01972 | -
THMt6: Thymine transport inout via proton symport | H+ [extracellular space] + Thymine [extracellular space] => H+ [cytosol] + Thymine [cytosol] | several | - | - | -
THRt2r: L threonine reversible transport via proton symport | H+ [extracellular space] + L-Threonine [extracellular space] => H+ [cytosol] + L-Threonine [cytosol] | several | - | IIHBOHIA_02976 | -
TREabc: Trehalose  transport via ABC system | ATP [cytosol] + H2O [cytosol] + Trehalose [extracellular space] => ADP [cytosol] + H+ [cytosol] + Phosphate [cytosol] + Trehalose [cytosol] | several | - | (IIHBOHIA_01345 and IIHBOHIA_01347) or (IIHBOHIA_01069 and IIHBOHIA_01070 and IIHBOHIA_01071) | -
TREpts: Trehalose transport via PEP:Pyr PTS | Phosphoenolpyruvate [cytosol] + Trehalose [extracellular space] => Pyruvate [cytosol] + Alpha,alpha'-Trehalose 6-phosphate [cytosol] | several | 2.7.1.69 | IIHBOHIA_00241 or IIHBOHIA_02900 | -
TSULP: Thiosulfate permease | H+ [extracellular space] + Thiosulfate [extracellular space] => H+ [cytosol] + Thiosulfate [cytosol] | several | - | IIHBOHIA_03402 | -
TSULabc: Thiosulfate transport via ABC system | ATP [cytosol] + H2O [cytosol] + Thiosulfate [extracellular space] => ADP [cytosol] + H+ [cytosol] + Phosphate [cytosol] + Thiosulfate [cytosol] | several | 3.6.3.25 | IIHBOHIA_02355 and IIHBOHIA_02572 | -
TTONtex: Trithionate transport | Trithionate [extracellular space] => Trithionate [periplasm] | several | - | - | -
TTRCYCtm: Tetracyline/H+ Antiport | H+ [extracellular space] + Tetracycline [cytosol] => H+ [cytosol] + Tetracycline [extracellular space] | several | - | IIHBOHIA_00743 | -
URAt2: Uracil transport in via proton symport | H+ [extracellular space] + Uracil [extracellular space] => H+ [cytosol] + Uracil [cytosol] | several | - | IIHBOHIA_00371 | -
VALabc: L-valine transport via ABC system | ATP [cytosol] + H2O [cytosol] + L-Valine [extracellular space] => ADP [cytosol] + H+ [cytosol] + Phosphate [cytosol] + L-Valine [cytosol] | several | - | IIHBOHIA_02108 or IIHBOHIA_02120 or IIHBOHIA_02746 or (IIHBOHIA_02130 and IIHBOHIA_02132 and IIHBOHIA_02133) | -
XYL3abc: Xylotriose ABC transport | ATP [cytosol] + H2O [cytosol] + Xylotriose [extracellular space] => ADP [cytosol] + H+ [cytosol] + Phosphate [cytosol] + Xylotriose [cytosol] | several | - | IIHBOHIA_01946 and IIHBOHIA_01949 | -
XYLANabc: Oligo-xylan ABC transport | ATP [cytosol] + H2O [cytosol] + Xylan (4 backbone units, 1 glcur side chain) [extracellular space] => ADP [cytosol] + H+ [cytosol] + Phosphate [cytosol] + Xylan (4 backbone units, 1 glcur side chain) [cytosol] | several | - | IIHBOHIA_01946 and IIHBOHIA_01949 | -
XYLBabc: Xylobiose ABC transport | ATP [cytosol] + H2O [cytosol] + Xylobiose [extracellular space] => ADP [cytosol] + H+ [cytosol] + Phosphate [cytosol] + Xylobiose [cytosol] | several | - | IIHBOHIA_01946 and IIHBOHIA_01949 | -
XYLabc: D-xylose transport via ABC system | ATP [cytosol] + H2O [cytosol] + D-Xylose [extracellular space] => ADP [cytosol] + H+ [cytosol] + Phosphate [cytosol] + D-Xylose [cytosol] | several | - | (IIHBOHIA_01946 and IIHBOHIA_01949) or (IIHBOHIA_03815 and IIHBOHIA_04008) | -
XYLt2: D-xylose transport in via proton symport | H+ [extracellular space] + D-Xylose [extracellular space] => H+ [cytosol] + D-Xylose [cytosol] | several | - | IIHBOHIA_01838 or IIHBOHIA_02289 | -
ZNabc: Zinc transport via ABC system | ATP [cytosol] + H2O [cytosol] + Zinc [extracellular space] => ADP [cytosol] + H+ [cytosol] + Phosphate [cytosol] + Zinc [cytosol] | several | 3.6.3.5 | IIHBOHIA_01340 or IIHBOHIA_01629 or IIHBOHIA_03451 or (IIHBOHIA_00722 and IIHBOHIA_01228) or (IIHBOHIA_01338 and IIHBOHIA_01339) | -
r0963: Facilitated diffusion | Folate [extracellular space] => Folate [cytosol] | several | - | IIHBOHIA_03940 | -
ACTNabc: Acetoin transport via ABC system | R Acetoin [extracellular space] + ATP [cytosol] + H2O [cytosol] => R Acetoin [cytosol] + ADP [cytosol] + H+ [cytosol] + Phosphate [cytosol] | several | - | IIHBOHIA_00821 or (IIHBOHIA_00314 and IIHBOHIA_00397 and IIHBOHIA_02981) | -
ACTNabc1: Acetoin efflux  via ABC system | R Acetoin [cytosol] + ATP [cytosol] + H2O [cytosol] => R Acetoin [extracellular space] + ADP [cytosol] + H+ [cytosol] + Phosphate [cytosol] | several | - | IIHBOHIA_00314 and IIHBOHIA_00397 and IIHBOHIA_02981 | -
CHLabc: Choline transport via ABC system | ATP [cytosol] + Choline [extracellular space] + H2O [cytosol] => ADP [cytosol] + Choline [cytosol] + H+ [cytosol] + Phosphate [cytosol] | several | - | IIHBOHIA_03960 or IIHBOHIA_03961 or (IIHBOHIA_00397 and IIHBOHIA_03961) or (IIHBOHIA_03960 and IIHBOHIA_03961) or (IIHBOHIA_03960 and IIHBOHIA_03962 and IIHBOHIA_03963) | -
CHLabc_rev: T00114b | ATP [cytosol] + Choline [cytosol] + H2O [cytosol] => ADP [cytosol] + Choline [extracellular space] + H+ [cytosol] + Phosphate [cytosol] | several | - | IIHBOHIA_03960 and IIHBOHIA_03962 and IIHBOHIA_03963 | -
COBALTt5: Cobalt (Co+2) transport via diffusion (extracellular to cytoplasm) | Co2+ [cytosol] <=> Co2+ [extracellular space] | several | - | IIHBOHIA_01517 or IIHBOHIA_01823 or IIHBOHIA_03089 | -
COabc: Cobalt transport via ABC system | ATP [cytosol] + Co2+ [extracellular space] + H2O [cytosol] => ADP [cytosol] + Co2+ [cytosol] + H+ [cytosol] + Phosphate [cytosol] | several | - | IIHBOHIA_02788 or IIHBOHIA_03427 or (IIHBOHIA_00722 and IIHBOHIA_01228) | -
Cuabc: Copper transport via ABC system | ATP [cytosol] + Copper [extracellular space] + H2O [cytosol] => ADP [cytosol] + Copper [cytosol] + H+ [cytosol] + Phosphate [cytosol] | several | 3.6.3.4 | IIHBOHIA_00150 or IIHBOHIA_03994 | -
Cut1: Copper export via ATPase | ATP [cytosol] + Copper [cytosol] + H2O [cytosol] => ADP [cytosol] + Copper [extracellular space] + H+ [cytosol] + Phosphate [cytosol] | several | 3.6.3.4 | IIHBOHIA_00150 or IIHBOHIA_00207 or IIHBOHIA_01904 or IIHBOHIA_02139 or IIHBOHIA_03994 | -
MOBDabc: Molybdate transport via ABC system | ATP [cytosol] + H2O [cytosol] + Molybdate [extracellular space] => ADP [cytosol] + H+ [cytosol] + Molybdate [cytosol] + Phosphate [cytosol] | several | 3.6.3.29 | IIHBOHIA_03074 and IIHBOHIA_03075 | -
MOBDabc_rev: T06232b | ATP [cytosol] + H2O [cytosol] + Molybdate [cytosol] => ADP [cytosol] + H+ [cytosol] + Molybdate [extracellular space] + Phosphate [cytosol] | several | 3.6.3.29 | IIHBOHIA_03074 and IIHBOHIA_03075 | -
RIBabc: D-ribose transport via ABC system | ATP [cytosol] + H2O [cytosol] + D-Ribose [extracellular space] => ADP [cytosol] + H+ [cytosol] + Phosphate [cytosol] + D-Ribose [cytosol] | several | 3.6.3.17 | IIHBOHIA_03815 or IIHBOHIA_04006 or IIHBOHIA_04007 or (IIHBOHIA_01838 and IIHBOHIA_01839) or (IIHBOHIA_03815 and IIHBOHIA_03816) or (IIHBOHIA_03815 and IIHBOHIA_04007) or (IIHBOHIA_03816 and IIHBOHIA_03817 and IIHBOHIA_04006) or (IIHBOHIA_00221 and IIHBOHIA_00222 and IIHBOHIA_00536 and IIHBOHIA_03316) or (IIHBOHIA_01068 and IIHBOHIA_01069 and IIHBOHIA_01070 and IIHBOHIA_01071) | -
RIBabc1: D ribose transport out via ABC system | ATP [cytosol] + H2O [cytosol] + D-Ribose [cytosol] => ADP [cytosol] + H+ [cytosol] + Phosphate [cytosol] + D-Ribose [extracellular space] | several | - | IIHBOHIA_03816 and IIHBOHIA_03817 and IIHBOHIA_04006 | -